Cardiolipin Biosynthesis CL(22:5(4Z,7Z,10Z,13Z,16Z)/14:0/18:0/20:3(11Z,14Z,17Z)) (SMP0229594)

Organism: Homo sapiens
Category: Metabolite Pathway / Metabolic

Description:
Cardiolipin (CL) is an important component of the inner mitochondrial membrane where it constitutes about 20% of the total lipid composition. It is essential for the optimal function of numerous enzymes that are involved in mitochondrial energy metabolism (Wikipedia). Cardiolipin biosynthesis occurs mainly in the mitochondria, but there also exists an alternative synthesis route for CDP-diacylglycerol that takes place in the endoplasmic reticulum. This second route may supplement this pathway. All membrane-localized enzymes are coloured dark green in the image. First, dihydroxyacetone phosphate (or glycerone phosphate) from glycolysis is used by the cytosolic enzyme glycerol-3-phosphate dehydrogenase [NAD(+)] to synthesize sn-glycerol 3-phosphate. Second, the mitochondrial outer membrane enzyme glycerol-3-phosphate acyltransferase esterifies an acyl-group to the sn-1 position of sn-glycerol 3-phosphate to form 1-acyl-sn-glycerol 3-phosphate (lysophosphatidic acid or LPA). Third, the enzyme 1-acyl-sn-glycerol-3-phosphate acyltransferase converts LPA into phosphatidic acid (PA or 1,2-diacyl-sn-glycerol 3-phosphate) by esterifying an acyl-group to the sn-2 position of the glycerol backbone. PA is then transferred to the inner mitochondrial membrane to continue cardiolipin synthesis. Fourth, magnesium-dependent phosphatidate cytidylyltransferase catalyzes the conversion of PA into CDP-diacylglycerol. Fifth, CDP-diacylglycerol--glycerol-3-phosphate 3-phosphatidyltransferase synthesizes phosphatidylglycerophosphate (PGP). Sixth, phosphatidylglycerophosphatase and protein-tyrosine phosphatase dephosphorylates PGP to form phosphatidylglycerol (PG). Last, cardiolipin synthase catalyzes the synthesis of cardiolipin by transferring a phosphatidyl group from a second CDP-diacylglycerol to PG. It requires a divalent metal cation cofactor.

Reactions among these elements:
1. Dihydroxyacetone phosphate + NADH => Glycerol 3-phosphate + NAD; catalyst: Glycerol-3-phosphate dehydrogenase [NAD(+)], cytoplasmic (GPD1)
2. Osbondoyl-CoA + Glycerol 3-phosphate => Coenzyme A + LysoPA(22:5(4Z,7Z,10Z,13Z,16Z)/0:0); catalyst: Glycerol-3-phosphate acyltransferase (GPAM)

Proteins:
Glycerol-3-phosphate dehydrogenase [NAD(+)], cytoplasmic (GPD1, P21695); 1-Acyl-sn-glycerol-3-phosphate acyltransferase epsilon (AGPAT5, Q9NUQ2); Phosphatidate cytidylyltransferase 2 (CDS2, O95674); CDP-diacylglycerol--glycerol-3-phosphate 3-phosphatidyltransferase, mitochondrial (PGS1, Q32NB8); Phosphatidylglycerophosphatase and protein-tyrosine phosphatase 1 (PTPMT1, Q8WUK0); Cardiolipin synthase (CRLS1, Q9UJA2); Glycerol-3-phosphate acyltransferase

Genes in the diagram:
GPAM

Metabolites:
Coenzyme A; Cytidine monophosphate; Cytidine triphosphate; Dihydroxyacetone phosphate; Glycerol 3-phosphate; Hydrogen Ion; LysoPA(22:5(4Z,7Z,10Z,13Z,16Z)/0:0); NAD; NADH; Osbondoyl-CoA; PA(22:5(4Z,7Z,10Z,13Z,16Z)/14:0); PG(16:0/16:0); Phosphate; Pyrophosphate; Tetradecanoyl-CoA ; Water

References:
PMID 16678169, PMID 21173190, PMID 22409430, PMID 16460752, PMID 24549054, PMID 7772607, PMID 14702039, PMID 17974005